genome-scale metabolic model for Pseudomonas aeruginosa PAO1 (medeirosfilho1/Integration-paeruginosa): Glycine, serine and threonine metabolism
Organism: Pseudomonas aeruginosa PAO1
33 reactions and 40 genes.

1. D-serine ammonia-lyase (rxn00166), EC 4.3.1.18
   D-Serine → NH3 + Pyruvate  (cytosol)
   Genes: dsdA [PA3357]
   Note: PROTEIN_ASSOCIATION: DsdA
PROTEIN_CLASS: 4.3.1.18
SOURCE: iMO1056|Opt208964
DGR: -7.51
DGR_ERROR: 0.64
KEGG: R00221
METACYC: DSERDEAM-RXN.c
BIGG: null
IMO1056: SERD_D
KEGG_PATHWAY: Glycine, serine and threonine metabolism
METACYC_PATHWAY: Amino-Acid-Biosynthesis|Amino-Acid-Degradation|Biosynthesis|Degradation|IND-AMINO-ACID-SYN|PWY-6196|PWY0-1535|SERINE-BIOSYNTHESIS|SERINE-DEG
MODELSEED_PATHWAY: Scenario:Pyruvate Alanine Serine Interconversions/Pyruvate to D Alanine;Scenario:Pyruvate Alanine Serine Interconversions/L Alanine to Pyruvate;Scenario:Pyruvate Alanine Serine Interconversions/Pyruvat

2. ATP:L-aspartate 4-phosphotransferase (rxn00337), EC 2.7.2.4
   ATP + L-Aspartate + H+ ⇌ ADP + 4-Phospho-L-aspartate  (cytosol)
   Genes: lysC [PA0904]
   Note: PROTEIN_ASSOCIATION: LysC
PROTEIN_CLASS: 2.7.2.4
SOURCE: iMO1056|Opt208964
DGR: -6.9
DGR_ERROR: 0.29
KEGG: R00480
METACYC: ASPARTATEKIN-RXN.c
BIGG: ASPK|ASPKi|HOM3
IMO1056: ASPK
KEGG_PATHWAY: Glycine, serine and threonine metabolism|Cysteine and methionine metabolism|Lysine biosynthesis
METACYC_PATHWAY: Amino-Acid-Biosynthesis|Biosynthesis|DAPLYSINESYN-PWY|HOMOSERSYN-PWY|IND-AMINO-ACID-SYN|ISOLEUCINE-SYN|LYSINE-SYN|MET-SAM-PWY|METHIONINE-SYN|METSYN-PWY|Other-Amino-Acid-Biosynthesis|P101-PWY|P4-PWY|PWY-2941|PWY-2942|PWY-3001|PWY-5097|PWY-5345|PWY-5347|PWY-6559|PWY-6562|PWY-6565|PWY-724|PWY0-781

3. L-Aspartate-4-semialdehyde:NADP+ oxidoreductase (phosphorylating) (rxn01643), EC 1.2.1.11
   NADP + Phosphate + L-Aspartate4-semialdehyde ⇌ NADPH + 4-Phospho-L-aspartate  (cytosol)
   Genes: (PA3116) or (asd [PA3117])
   Note: PROTEIN_ASSOCIATION: PA3116 or Asd
PROTEIN_CLASS: 1.2.1.11
SOURCE: iMO1056|Opt208964
DGR: -9.89
DGR_ERROR: 1.2
KEGG: R02291
METACYC: ASPARTATE-SEMIALDEHYDE-DEHYDROGENASE-RXN.c
BIGG: ASAD|ASADi|HOM2
IMO1056: ASAD
KEGG_PATHWAY: Glycine, serine and threonine metabolism|Cysteine and methionine metabolism|Lysine biosynthesis
METACYC_PATHWAY: Amino-Acid-Biosynthesis|Biosynthesis|DAPLYSINESYN-PWY|HOMOSERSYN-PWY|IND-AMINO-ACID-SYN|ISOLEUCINE-SYN|LYSINE-SYN|MET-SAM-PWY|METHIONINE-SYN|METSYN-PWY|Other-Amino-Acid-Biosynthesis|P101-PWY|P4-PWY|PWY-2941|PWY-2942|PWY-3001|PWY-5097|PWY-5345|PWY-5347|PWY-6559|

4. Sarcosine:oxygen oxidoreductase (demethylating) (rxn00433), EC 1.5.3.1
   H2O + O2 + Sarcosine → H2O2 + Glycine + Formaldehyde  (cytosol)
   Genes: soxB [PA5416] and soxD [PA5417] and soxA [PA5418] and soxG [PA5419]
   Note: PROTEIN_ASSOCIATION: SoxB and SoxD and SoxA and SoxG
PROTEIN_CLASS: 1.5.3.1
SOURCE: iMO1056|Opt208964
DGR: -19.03
DGR_ERROR: 1.36
KEGG: R00610
METACYC: SARCOX-RXN.c
BIGG: SARCO|SARCOX
IMO1056: SARCO
KEGG_PATHWAY: Glycine, serine and threonine metabolism
METACYC_PATHWAY: AMINE-DEG|CRNFORCAT-PWY|Creatinine-Degradation|Degradation|PWY-3661|PWY-4722
MODELSEED_PATHWAY: null
REFERENCES: null

5. L-Threonine acetaldehyde-lyase (rxn00541), EC 4.1.2.5
   Glycine + Acetaldehyde ⇌ L-Threonine  (cytosol)
   Genes: (PA0902) or (ltaA [PA5413])
   Note: PROTEIN_ASSOCIATION: LtaA or PA0902
PROTEIN_CLASS: 4.1.2.5
SOURCE: iMO1056|Opt208964
DGR: 3.21
DGR_ERROR: 0.62
KEGG: R00751
METACYC: THREONINE-ALDOLASE-RXN.c
BIGG: GLY1|THRA|THRA2|THRAi|THRAr
IMO1056: THRA|THRA2
KEGG_PATHWAY: Glycine, serine and threonine metabolism
METACYC_PATHWAY: Amino-Acid-Biosynthesis|Amino-Acid-Degradation|Biosynthesis|Degradation|GLYCINE-SYN|GLYSYN-THR-PWY|IND-AMINO-ACID-SYN|PWY-5436|THREOCAT-PWY|THREONINE-DEG
MODELSEED_PATHWAY: Scenario:Threonine degradation/Threonine to Glycine and Acetaldehyde;Scenario:Threonine degradation/Threonine to Methylglyoxal
REFERENCES: null

6. L-threonine ammonia-lyase (rxn00737), EC 4.3.1.19
   L-Threonine → NH3 + 2-Oxobutyrate  (cytosol)
   Genes: (ilvA1 [PA0331]) or (ilvA2 [PA1326]) or (sdaA [PA2443]) or (PA2683) or (sdaB [PA5379])
   Note: PROTEIN_ASSOCIATION: SdaA or SdaB or IlvA1 or IlvA2 or PA2683
PROTEIN_CLASS: 4.3.1.19
SOURCE: iMO1056|Opt208964
DGR: -5.7
DGR_ERROR: 0.69
KEGG: R00996
METACYC: THREDEHYD-RXN.c
BIGG: CHA1_1
IMO1056: THRD_L
KEGG_PATHWAY: Glycine, serine and threonine metabolism|Valine, leucine and isoleucine biosynthesis
METACYC_PATHWAY: Amino-Acid-Biosynthesis|Amino-Acid-Degradation|BRANCHED-CHAIN-AA-SYN-PWY|Biosynthesis|Degradation|GLYCINE-SYN|ILEUSYN-PWY|IND-AMINO-ACID-SYN|ISOLEUCINE-SYN|PWY-3001|PWY-5437|PWY-5826|SECONDARY-METABOLITE-BIOSYNTHESIS|THREOCAT-PWY|THREONINE-DEG
MODELSEED_PATHWAY: Scenario:Branche

7. L-Threonine:NAD+ oxidoreductase (rxn01068), EC 1.1.1.103
   NAD + L-Threonine → NADH + H+ + L-2-Amino-acetoacetate  (cytosol)
   Genes: (PA2119) or (PA2158) or (PA2188) or (PA4097) or (PA4153) or (fdhA [PA5421])
   Note: PROTEIN_ASSOCIATION: PA2119 or PA2158 or PA2188 or PA4097 or PA4153 or FdhA
PROTEIN_CLASS: 1.1.1.103
SOURCE: iMO1056
DGR: 3.76
DGR_ERROR: 1.08
KEGG: R01465
METACYC: THREODEHYD-RXN.c
BIGG: THRD
IMO1056: THRD
KEGG_PATHWAY: Glycine, serine and threonine metabolism
METACYC_PATHWAY: Amino-Acid-Biosynthesis|Amino-Acid-Degradation|Biosynthesis|Cobalamin-Biosynthesis|Cofactor-Biosynthesis|Degradation|GLYCINE-SYN|IND-AMINO-ACID-SYN|PWY-5443|THRDLCTCAT-PWY|THREOCAT-PWY|THREONINE-DEG|THREONINE-DEG2-PWY|Vitamin-Biosynthesis
MODELSEED_PATHWAY: Scenario:Threonine degradation/Threonine to Glycine and Acetald

8. 5,10-Methylenetetrahydrofolate:glycine hydroxymethyltransferase (rxn00692), EC 2.1.2.1
   H2O + Glycine + 5-10-Methylenetetrahydrofolate ⇌ L-Serine + Tetrahydrofolate  (cytosol)
   Genes: (glyA2 [PA2444]) or (glyA3 [PA4602]) or (glyA1 [PA5415])
   Note: PROTEIN_ASSOCIATION: GlyA2 or GlyA3 or GlyA1
PROTEIN_CLASS: 2.1.2.1
SOURCE: iMO1056|Opt208964
DGR: -0.05
DGR_ERROR: 1.83
KEGG: R00945
METACYC: GLYOHMETRANS-RXN.c
BIGG: GHMT|GHMT2|GHMT2r|SHM2
IMO1056: GHMT
KEGG_PATHWAY: Glycine, serine and threonine metabolism|Cyanoamino acid metabolism|Glyoxylate and dicarboxylate metabolism|One carbon pool by folate|Methane metabolism
METACYC_PATHWAY: 1CMET2-PWY|AMINE-DEG|Amino-Acid-Biosynthesis|Biosynthesis|C1-COMPOUNDS|Cofactor-Biosynthesis|Degradation|Energy-Metabolism|Folate-Biosynthesis|Formaldehyde-Assimilation|GLYCINE-SYN|GLYSYN-PWY|IND-AMINO-ACID-SYN|

9. L-serine ammonia-lyase (rxn00165), EC 4.2.1.13, 4.3.1.17, 4.3.1.19
   L-Serine → NH3 + Pyruvate  (cytosol)
   Genes: (sdaA [PA2443]) or (sdaB [PA5379])
   Note: PROTEIN_ASSOCIATION: SdaA or SdaB
PROTEIN_CLASS: 4.3.1.17
SOURCE: iMO1056|Opt208964
DGR: -7.51
DGR_ERROR: 0.64
KEGG: R00220|R00223
METACYC: 4.3.1.17-RXN.c
BIGG: CHA1_2|SER_AL|YIL167W
IMO1056: SERD_L
KEGG_PATHWAY: Glycine, serine and threonine metabolism
METACYC_PATHWAY: AMINE-DEG|Amino-Acid-Degradation|Degradation|NUCLEO-DEG|PWY-3661|PWY-5497|Purine-Degradation|SERDEG-PWY|SERINE-DEG
MODELSEED_PATHWAY: Scenario:Pyruvate Alanine Serine Interconversions/Pyruvate to D Alanine;Scenario:Pyruvate Alanine Serine Interconversions/L Alanine to Pyruvate;Scenario:Pyruvate Alanine Serine Interconversions/P

10. Succinyl-CoA:glycine C-succinyl-transferase(decarboxylating) (rxn00599), EC 2.3.1.37
   Glycine + H+ + Succinyl-CoA → CoA + CO2 + 5-Aminolevulinate  (cytosol)
   Note: PROTEIN_ASSOCIATION: null
PROTEIN_CLASS: 2.3.1.37
SOURCE: Curation
DGR: 2.16
DGR_ERROR: 1.19
KEGG: R00830
METACYC: 5-AMINOLEVULINIC-ACID-SYNTHASE-RXN.c
BIGG: null
IMO1056: null
KEGG_PATHWAY: Glycine, serine and threonine metabolism|Porphyrin and chlorophyll metabolism
METACYC_PATHWAY: Biosynthesis|Chlorophyll-Biosynthesis|Chlorophyll-a-Biosynthesis|Cofactor-Biosynthesis|HEME-SYN|PWY-5189|PWY-5529|PWY-5920|Porphyrin-Compounds-Biosynthesis|Tetrapyrrole-Biosynthesis
MODELSEED_PATHWAY: Scenario:Heme and Siroheme Biosynthesis/Aminolevulinate to Uroporphyrinogen III;Scenario:Heme and Siroheme Biosyn

11. Glycolate:NAD+ oxidoreductase (rxn00512), EC 1.1.1.26, 1.1.1.29, 1.1.99.14
   NAD + Glycolate → NADH + Glyoxalate + H+  (cytosol)
   Genes: hprA [PA4626]
   Note: PROTEIN_ASSOCIATION: HprA
PROTEIN_CLASS: 1.1.1.29
SOURCE: Opt208964
DGR: 7.68
DGR_ERROR: 1.09
KEGG: R00717
METACYC: GLYCOLATE-REDUCTASE-RXN.c
BIGG: GLYCLTDx|GLYCLTDxr
IMO1056: null
KEGG_PATHWAY: Glyoxylate and dicarboxylate metabolism
METACYC_PATHWAY: null
MODELSEED_PATHWAY: Scenario:Glycolate, glyoxylate interconversions/Phosphoglycolate to Glyoxylate;Scenario:Glycolate, glyoxylate interconversions/Glycoaldehyde to Glyoxylate
REFERENCES: null

12. L-Homoserine:NAD+ oxidoreductase (rxn01301), EC 1.1.1.3
   NADH + H+ + L-Aspartate4-semialdehyde → NAD + L-Homoserine  (cytosol)
   Genes: hom [PA3736]
   Note: PROTEIN_ASSOCIATION: Hom
PROTEIN_CLASS: 1.1.1.3
SOURCE: Opt208964
DGR: 5.22
DGR_ERROR: 1.07
KEGG: R01773
METACYC: HOMOSERDEHYDROG-RXN.c.sorghumexp.NAD_NADH
BIGG: HOM6_1|HSDx|HSDxi
IMO1056: null
KEGG_PATHWAY: Glycine, serine and threonine metabolism|Cysteine and methionine metabolism|Lysine biosynthesis
METACYC_PATHWAY: Amino-Acid-Biosynthesis|Biosynthesis|HOMOSERSYN-PWY|IND-AMINO-ACID-SYN|ISOLEUCINE-SYN|MET-SAM-PWY|METHIONINE-SYN|METSYN-PWY|Other-Amino-Acid-Biosynthesis|P4-PWY|PWY-3001|PWY-5345|PWY-5347|PWY-724|PWY0-781|THREONINE-BIOSYNTHESIS|THRESYN-PWY
MODELSEED_PATHWAY: Scenario:Threonine a

13. ATP:L-homoserine O-phosphotransferase (rxn01300), EC 2.7.1.39
   ATP + L-Homoserine → ADP + O-Phospho-L-homoserine  (cytosol)
   Genes: thrB [PA5495]
   Note: PROTEIN_ASSOCIATION: ThrB
PROTEIN_CLASS: 2.7.1.39
SOURCE: iMO1056|Opt208964
DGR: -14.03
DGR_ERROR: 0.24
KEGG: R01771
METACYC: HOMOSERKIN-RXN.c
BIGG: HSK|THR1
IMO1056: HSK
KEGG_PATHWAY: Glycine, serine and threonine metabolism
METACYC_PATHWAY: Amino-Acid-Biosynthesis|Biosynthesis|HOMOSER-THRESYN-PWY|IND-AMINO-ACID-SYN|ISOLEUCINE-SYN|METHIONINE-SYN|P4-PWY|PWY-3001|PWY-702|PWY-724|PWY0-781|THREONINE-BIOSYNTHESIS|THRESYN-PWY
MODELSEED_PATHWAY: Scenario:Methionine Biosynthesis/Methionine to Adenosylmethionine;Scenario:Methionine Biosynthesis/Homocysteine to Methionine;Scenario:Methionine Biosynthes

14. O-Phospho-L-homoserine phospho-lyase (adding water) (rxn01069), EC 4.2.3.1, 4.2.99.2
   H2O + O-Phospho-L-homoserine → Phosphate + H+ + L-Threonine  (cytosol)
   Genes: thrC [PA3735]
   Note: PROTEIN_ASSOCIATION: ThrC
PROTEIN_CLASS: 4.2.3.1
SOURCE: iMO1056|Opt208964
DGR: 5.4
DGR_ERROR: 0.78
KEGG: R01466
METACYC: THRESYN-RXN.c
BIGG: THR4_1|THRS
IMO1056: THRS
KEGG_PATHWAY: Glycine, serine and threonine metabolism
METACYC_PATHWAY: Amino-Acid-Biosynthesis|Biosynthesis|HOMOSER-THRESYN-PWY|IND-AMINO-ACID-SYN|ISOLEUCINE-SYN|P4-PWY|PWY-3001|PWY-724|PWY0-781|THREONINE-BIOSYNTHESIS|THRESYN-PWY
MODELSEED_PATHWAY: Scenario:Threonine and Homoserine Biosynthesis/Aspartate to Homoserine;Scenario:Threonine and Homoserine Biosynthesis/Oxaloacetate to Homoserine;Scenario:Threonine and Homoserine Bio

15. L-Homoserine:NADP+ oxidoreductase (rxn01302), EC 1.1.1.3
   NADPH + H+ + L-Aspartate4-semialdehyde ⇌ NADP + L-Homoserine  (cytosol)
   Genes: hom [PA3736]
   Note: PROTEIN_ASSOCIATION: Hom
PROTEIN_CLASS: 1.1.1.3
SOURCE: iMO1056|Opt208964
DGR: 5.22
DGR_ERROR: 1.07
KEGG: R01775
METACYC: HOMOSERDEHYDROG-RXN.c.metaexp.NADP_NADPH
BIGG: HOM6_2|HSDy|HSDyi
IMO1056: HSDy
KEGG_PATHWAY: Glycine, serine and threonine metabolism|Cysteine and methionine metabolism|Lysine biosynthesis
METACYC_PATHWAY: Amino-Acid-Biosynthesis|Biosynthesis|HOMOSERSYN-PWY|IND-AMINO-ACID-SYN|ISOLEUCINE-SYN|MET-SAM-PWY|METHIONINE-SYN|METSYN-PWY|Other-Amino-Acid-Biosynthesis|P4-PWY|PWY-3001|PWY-5345|PWY-5347|PWY-724|PWY0-781|THREONINE-BIOSYNTHESIS|THRESYN-PWY
MODELSEED_PATHWAY: Scenario:Meth

16. O-Phospho-4-hydroxy-L-threonine:2-oxoglutarate aminotransferase (rxn03445), EC 2.6.1.52
   L-Glutamate + 2-Oxo-3-hydroxy-4-phosphobutanoate ⇌ 2-Oxoglutarate + 4-(Phosphonooxy)-threonine  (cytosol)
   Genes: serC [PA3167]
   Note: PROTEIN_ASSOCIATION: SerC
PROTEIN_CLASS: 2.6.1.52
SOURCE: iMO1056|Opt208964
DGR: 0
DGR_ERROR: 2
KEGG: R05085
METACYC: null
BIGG: OHPBAT|SER1_2
IMO1056: OHPBAT
KEGG_PATHWAY: Vitamin B6 metabolism
METACYC_PATHWAY: null
MODELSEED_PATHWAY: Scenario:Pyridoxin (Vitamin B6) Biosynthesis/Erythrose4P and Deoxyxylulose5P to Pyridoxal5P;Scenario:Pyridoxin (Vitamin B6) Biosynthesis/Pyridoxamine to Pyridoxal5P;Scenario:Pyridoxin (Vitamin B6) Biosynthesis/Pyridoxine to Pyridoxal5P;Scenario:Pyridoxin (Vitamin B6) Biosynthesis/Ribulose5P and Glyceraldehyde3P to Pyridoxal5P;Scenario:Pyridoxin (Vitamin B6) Bios

17. 3-Phosphoserine:2-oxoglutarate aminotransferase (rxn02914), EC 2.6.1.52
   L-Glutamate + 3-Phosphonooxypyruvate ⇌ 2-Oxoglutarate + phosphoserine  (cytosol)
   Genes: serC [PA3167]
   Note: PROTEIN_ASSOCIATION: SerC
PROTEIN_CLASS: 2.6.1.52
SOURCE: iMO1056|Opt208964
DGR: 0
DGR_ERROR: 2
KEGG: R04173
METACYC: PSERTRANSAM-RXN.c
BIGG: PSERT|PSERTr|SER1_1
IMO1056: PSERT
KEGG_PATHWAY: Glycine, serine and threonine metabolism|Methane metabolism
METACYC_PATHWAY: Amino-Acid-Biosynthesis|Biosynthesis|IND-AMINO-ACID-SYN|SER-GLYSYN-PWY|SERINE-BIOSYNTHESIS|SERSYN-PWY|SULFATE-CYS-PWY
MODELSEED_PATHWAY: Scenario:Serine Biosynthesis/Glycerate3P to Serine;Scenario:Serine Biosynthesis/Glycine to Serine
REFERENCES: null

18. L-2,4-diaminobutyrate:2-oxoglutarate 4-aminotransferase (rxn04786), EC 2.6.1.-, 2.6.1.76
   L-Glutamate + L-Aspartate4-semialdehyde ⇌ 2-Oxoglutarate + L-2,4-Diaminobutyrate  (cytosol)
   Genes: pvdH [PA2413]
   Note: PROTEIN_ASSOCIATION: PvdH
PROTEIN_CLASS: 2.6.1.76
SOURCE: iMO1056
DGR: 1
DGR_ERROR: 0.35
KEGG: R06977
METACYC: R101-RXN.c
BIGG: 24DAB4AT|DABAAT
IMO1056: 24DAB4AT
KEGG_PATHWAY: Glycine, serine and threonine metabolism
METACYC_PATHWAY: Biosynthesis|P101-PWY|PWY-6409|PWY-6562|PWY-6565|PWY-761|Polyamine-Biosynthesis|Siderophores-Biosynthesis
MODELSEED_PATHWAY: null
REFERENCES: null

19. L-O-Phosphoserine phosphohydrolase (rxn00420), EC 3.1.3.3
   H2O + phosphoserine → Phosphate + L-Serine + H+  (cytosol)
   Genes: (thrH [PA1757]) or (PA4960)
   Note: PROTEIN_ASSOCIATION: ThrH or PA4960
PROTEIN_CLASS: 3.1.3.3
SOURCE: iMO1056|Opt208964
DGR: 7.21
DGR_ERROR: 0.74
KEGG: R00582
METACYC: PSERPHOSPHA-RXN.c.metaexp.3-P-SERINE_SER|RXN0-5114.c
BIGG: PSP_L|SER2
IMO1056: PSP_L
KEGG_PATHWAY: Glycine, serine and threonine metabolism|Methane metabolism
METACYC_PATHWAY: Amino-Acid-Biosynthesis|Biosynthesis|IND-AMINO-ACID-SYN|SER-GLYSYN-PWY|SERINE-BIOSYNTHESIS|SERSYN-PWY|SULFATE-CYS-PWY
MODELSEED_PATHWAY: Scenario:Serine Biosynthesis/Glycerate3P to Serine;Scenario:Serine Biosynthesis/Glycine to Serine
REFERENCES: null

20. O-Phospho-4-hydroxy-L-threonine phospho-lyase (adding water) (rxn03446), EC 4.2.3.1
   H2O + 4-(Phosphonooxy)-threonine → Phosphate + H+ + 4-Hydroxy-L-threonine  (cytosol)
   Genes: thrC [PA3735]
   Note: PROTEIN_ASSOCIATION: ThrC
PROTEIN_CLASS: 4.2.3.1
SOURCE: iMO1056|Opt208964
DGR: 7.21
DGR_ERROR: 0.74
KEGG: R05086
METACYC: null
BIGG: 4HTHRS|THR4_2
IMO1056: 4HTHRS
KEGG_PATHWAY: Vitamin B6 metabolism
METACYC_PATHWAY: null
MODELSEED_PATHWAY: null
REFERENCES: null

21. Tryptamine:oxygen oxidoreductase(deaminating)(flavin-containing) (rxn01564), EC 1.4.3.22, 1.4.3.4, 1.4.3.6
   H2O + O2 + Tryptamine → NH3 + H2O2 + Indoleacetaldehyde  (cytosol)
   Genes: PA0421
   Note: PROTEIN_ASSOCIATION: PA0421
PROTEIN_CLASS: 1.4.3.4
SOURCE: Curation
DGR: -24.02
DGR_ERROR: 1.04
KEGG: R02173
METACYC: RXN-10716.c
BIGG: null
IMO1056: null
KEGG_PATHWAY: Tryptophan metabolism
METACYC_PATHWAY: ALKALOIDS-SYN|Amino-Acid-Degradation|Biosynthesis|Degradation|N-CONTAINING-SECONDARY-CMPD-SYN|PWY-3181|PWY-6307|SECONDARY-METABOLITE-BIOSYNTHESIS|TRYPTOPHAN-DEG
MODELSEED_PATHWAY: null
REFERENCES: null

22. S-Aminomethyldihydrolipoylprotein:(6S)-tetrahydrofolate (rxn01652), EC 2.1.2.10
   H2O + 5-10-Methenyltetrahydrofolate ⇌ H+ + 5-Formyltetrahydrofolate  (cytosol)
   Genes: gcvT2 [PA2442] and gcvT1 [PA5215]
   Note: PROTEIN_ASSOCIATION: GcvT2 and GcvT1
PROTEIN_CLASS: 2.1.2.10
SOURCE: Curation
DGR: -1.41
DGR_ERROR: 1.76
KEGG: R02300
METACYC: RXN-6321.c
BIGG: FOMETR
IMO1056: null
KEGG_PATHWAY: One carbon pool by folate
METACYC_PATHWAY: Biosynthesis|Cofactor-Biosynthesis|Folate-Biosynthesis|PWY-3841|Vitamin-Biosynthesis
MODELSEED_PATHWAY: null
REFERENCES: null

23. (R)-1-Aminopropan-2-ol:NAD+ oxidoreductase (rxn02667), EC 1.1.1.75
   NAD + 1-Aminopropan-2-ol ⇌ NADH + H+ + Aminoacetone  (cytosol)
   Note: PROTEIN_ASSOCIATION: null
PROTEIN_CLASS: 1.1.1.75
SOURCE: Curation
DGR: 3.76
DGR_ERROR: 1.08
KEGG: R03759
METACYC: null
BIGG: null
IMO1056: null
KEGG_PATHWAY: Glycine, serine and threonine metabolism
METACYC_PATHWAY: null
MODELSEED_PATHWAY: null
REFERENCES: null

24. L-2-amino-3-oxobutanoate decarboxylation (spontaneous) (rxn02666)
   CO2 + Aminoacetone → H+ + L-2-Amino-acetoacetate  (cytosol)
   Genes: none (spontaneous)
   Note: PROTEIN_ASSOCIATION: SPONTANEOUS
PROTEIN_CLASS: Spontaneous
SOURCE: Opt208964
DGR: 3.09
DGR_ERROR: 0.54
KEGG: R03758
METACYC: THREOSPON-RXN.c
BIGG: AOBUTDs
IMO1056: null
KEGG_PATHWAY: null
METACYC_PATHWAY: Amino-Acid-Biosynthesis|Amino-Acid-Degradation|Biosynthesis|Cobalamin-Biosynthesis|Cofactor-Biosynthesis|Degradation|GLYCINE-SYN|IND-AMINO-ACID-SYN|PWY-5443|THRDLCTCAT-PWY|THREOCAT-PWY|THREONINE-DEG|Vitamin-Biosynthesis
MODELSEED_PATHWAY: Scenario:Threonine degradation/Threonine to Methylglyoxal
REFERENCES: null

25. Aminoacetone:oxygen oxidoreductase(deaminating)(flavin-containing) (rxn01833), EC 1.4.3.21, 1.4.3.4
   H2O + O2 + Aminoacetone → NH3 + H2O2 + 2-Oxopropanal  (cytosol)
   Genes: PA0421
   Note: PROTEIN_ASSOCIATION: PA0421
PROTEIN_CLASS: 1.4.3.4
SOURCE: Curation
DGR: -21.56
DGR_ERROR: 1.05
KEGG: R02529
METACYC: AMACETOXID-RXN.c
BIGG: null
IMO1056: null
KEGG_PATHWAY: Glycine, serine and threonine metabolism
METACYC_PATHWAY: Amino-Acid-Biosynthesis|Amino-Acid-Degradation|Biosynthesis|Degradation|GLYCINE-SYN|IND-AMINO-ACID-SYN|THRDLCTCAT-PWY|THREOCAT-PWY|THREONINE-DEG
MODELSEED_PATHWAY: Scenario:Threonine degradation/Threonine to Glycine and Acetaldehyde;Scenario:Threonine degradation/Threonine to Methylglyoxal
REFERENCES: null

26. decaprenyl synthase (rxn10785), EC 2.5.1.91
   7 Isopentenyldiphosphate + Farnesyldiphosphate → 7 PPi + all trans Decaprenyl diphosphate  (cytosol)
   Genes: gcvT2 [PA2442] and gcvT1 [PA5215]
   Note: PROTEIN_ASSOCIATION: GcvT2 and GcvT1
PROTEIN_CLASS: 2.1.2.10
SOURCE: Curation
DGR: -157.71
DGR_ERROR: 4.68
KEGG: R09249
METACYC: RXN-9106.c
BIGG: DPPS
IMO1056: null
KEGG_PATHWAY: Terpenoid backbone biosynthesis
METACYC_PATHWAY: Biosynthesis|Cofactor-Biosynthesis|Menaquinone-Biosynthesis|PWY-5806|PWY-5896|Polyprenyl-Biosynthesis|Quinone-Biosynthesis
MODELSEED_PATHWAY: null
REFERENCES: null

27. TrimethylaminoacetateL-homosysteine S-methyltransferase (periplasm space) (rxn02028), EC 2.1.1.5
   Homocysteine + BET → L-Methionine + Dimethylglycine  (periplasm)
   Genes: gbt [PA3082]
   Note: PROTEIN_ASSOCIATION: Gbt
PROTEIN_CLASS: 2.1.1.5
SOURCE: iMO1056
DGR: -36.39
DGR_ERROR: 2.46
KEGG: R02821
METACYC: 2.1.1.5-RXN.c
BIGG: BHMT|GLYBTM
IMO1056: GLYBTM
KEGG_PATHWAY: Glycine, serine and threonine metabolism|Cysteine and methionine metabolism
METACYC_PATHWAY: ADENOSYLHOMOCYSCAT-PWY|AMINE-DEG|Amino-Acid-Biosynthesis|Amino-Acid-Degradation|Biosynthesis|Degradation|IND-AMINO-ACID-SYN|METHIONINE-DEG|METHIONINE-SYN|PWY-3661|PWY-5328
MODELSEED_PATHWAY: Scenario:Methionine Biosynthesis/Methionine to Adenosylmethionine;Scenario:Methionine Biosynthesis/Adenosylmethionine to Homocysteine;Scenar

28. L-Cystathionine Lysteine-lyase (deaminating) (rxn00742), EC 4.4.1.1
   H2O + Cystathionine → NH3 + L-Cysteine + 2-Oxobutyrate  (cytosol)
   Genes: PA0400
   Note: PROTEIN_ASSOCIATION: PA0400
PROTEIN_CLASS: 4.4.1.1
SOURCE: iMO1056|Opt208964
DGR: -1.84
DGR_ERROR: 1.26
KEGG: R01001
METACYC: CYSTAGLY-RXN.c
BIGG: CYSTGLr
IMO1056: CYSTGL
KEGG_PATHWAY: Glycine, serine and threonine metabolism|Cysteine and methionine metabolism
METACYC_PATHWAY: Activation-Inactivation-Interconversion|Amino-Acid-Biosynthesis|Amino-Acid-Degradation|Biosynthesis|CYSTEINE-SYN|Degradation|HOMOCYSDEGR-PWY|HOMOCYSTEINE-DEG|IND-AMINO-ACID-SYN|Interconversion|METHIONINE-DEG|PWY-5328|PWY-6292|PWY-6293|PWY-801|PWY-821
MODELSEED_PATHWAY: Scenario:Methionine Biosynthesis/Methionine to Adeno

29. O-Acetyl-L-homoserine succinate-lyase (adding cysteine) (rxn02302), EC 2.5.1.48
   L-Cysteine + O-Acetyl-L-homoserine → Acetate + H+ + Cystathionine  (cytosol)
   Genes: PA0400
   Note: PROTEIN_ASSOCIATION: PA0400
PROTEIN_CLASS: 4.4.1.1
SOURCE: iMO1056
DGR: -9.36
DGR_ERROR: 1.18
KEGG: R03217
METACYC: RXN-721.c
BIGG: METB1|METB1r|SHSL5
IMO1056: SHSL5
KEGG_PATHWAY: Cysteine and methionine metabolism
METACYC_PATHWAY: Activation-Inactivation-Interconversion|Amino-Acid-Biosynthesis|Biosynthesis|CYSTEINE-SYN|IND-AMINO-ACID-SYN|Interconversion|PWY-6293|PWY-801|PWY-821
MODELSEED_PATHWAY: Scenario:Methionine Biosynthesis/Methionine to Adenosylmethionine;Scenario:Methionine Biosynthesis/Adenosylmethionine to Homocysteine;Scenario:Methionine Biosynthesis/Homoserine to Homocysteine using

30. D-Glycerate:NADP+ 2-oxidoreductase (rxn01011), EC 1.1.1.26, 1.1.1.29, 1.1.1.81
   NAD + Glycerate ⇌ NADH + H+ + Hydroxypyruvate  (cytosol)
   Genes: (PA1499) or (hprA [PA4626])
   Note: PROTEIN_ASSOCIATION: PA1499 or HprA
PROTEIN_CLASS: 1.1.1.81|1.1.1.29
SOURCE: iMO1056|Opt208964
DGR: 6.22
DGR_ERROR: 1.1
KEGG: R01388
METACYC: GLYCERATE-DEHYDROGENASE-RXN.c|HYDROXYPYRUVATE-REDUCTASE-RXN.c.metaexp.NAD_NADH
BIGG: HPYRRx
IMO1056: GLYD
KEGG_PATHWAY: Glycine, serine and threonine metabolism|Glyoxylate and dicarboxylate metabolism|Methane metabolism
METACYC_PATHWAY: C1-COMPOUNDS|Degradation|Energy-Metabolism|Formaldehyde-Assimilation|PWY-1622|PWY-181|Photosynthesis
MODELSEED_PATHWAY: Scenario:The Tartronate Semialdehyde Hub/Tartrate to Oxaloacetate;Scenario:Glycolate, glyoxylate inte

31. D-Glycerate:NADP+ 2-oxidoreductase (rxn01013), EC 1.1.1.79, 1.1.1.81
   NADPH + H+ + Hydroxypyruvate ⇌ NADP + Glycerate  (cytosol)
   Genes: PA1499
   Note: PROTEIN_ASSOCIATION: PA1499
PROTEIN_CLASS: 1.1.1.81
SOURCE: Opt208964
DGR: 6.22
DGR_ERROR: 1.1
KEGG: R01392
METACYC: HYDROXYPYRUVATE-REDUCTASE-RXN.c.metaexp.NADP_NADPH|RXN0-300.c
BIGG: HPYRRy
IMO1056: null
KEGG_PATHWAY: Glycine, serine and threonine metabolism|Glyoxylate and dicarboxylate metabolism
METACYC_PATHWAY: C1-COMPOUNDS|Degradation|Formaldehyde-Assimilation|PWY-1622
MODELSEED_PATHWAY: Scenario:The Tartronate Semialdehyde Hub/Tartrate to Oxaloacetate;Scenario:Glycolate, glyoxylate interconversions/Phosphoglycolate to Glyoxylate;Scenario:Glycolate, glyoxylate interconversions/Glycoaldeh

32. ATP:(R)-glycerate 3-phosphotransferase (rxn01102), EC 2.7.1.31
   ATP + Glycerate → ADP + 3-Phosphoglycerate  (cytosol)
   Genes: PA1052
   Note: PROTEIN_ASSOCIATION: PA1052
PROTEIN_CLASS: 2.7.1.31
SOURCE: iMO1056|Opt208964
DGR: -14.03
DGR_ERROR: 0.24
KEGG: R01514
METACYC: GLY3KIN-RXN.c
BIGG: GLYCK
IMO1056: GLYCK
KEGG_PATHWAY: Glycine, serine and threonine metabolism|Glycerolipid metabolism|Glyoxylate and dicarboxylate metabolism
METACYC_PATHWAY: Alcohol-Degradation|CARBOXYLATES-DEG|Degradation|Energy-Metabolism|GLYCOL-GLYOXDEG-PWY|GLYCOLATEMET-PWY|Glycolate-Degradation|PWY-181|Photosynthesis
MODELSEED_PATHWAY: Scenario:Allantoin Utilization/Glyoxylate to Glycerate3P;Scenario:Allantoin Utilization/Allantoin to Glyoxylate;Scenario:The Ta

33. 3-Phospho-D-glycerate:NAD+ 2-oxidoreductase (rxn01101), EC 1.1.1.95
   NAD + 3-Phosphoglycerate ⇌ NADH + H+ + 3-Phosphonooxypyruvate  (cytosol)
   Genes: serA [PA0316]
   Note: PROTEIN_ASSOCIATION: SerA
PROTEIN_CLASS: 1.1.1.95
SOURCE: iMO1056|Opt208964
DGR: 6.22
DGR_ERROR: 1.1
KEGG: R01513
METACYC: PGLYCDEHYDROG-RXN.c
BIGG: PGCD|PGCDr|SER3|SER33
IMO1056: PGCD
KEGG_PATHWAY: Glycine, serine and threonine metabolism|Methane metabolism
METACYC_PATHWAY: Amino-Acid-Biosynthesis|Biosynthesis|IND-AMINO-ACID-SYN|SER-GLYSYN-PWY|SERINE-BIOSYNTHESIS|SERSYN-PWY|SULFATE-CYS-PWY
MODELSEED_PATHWAY: Scenario:Serine Biosynthesis/Glycerate3P to Serine;Scenario:Serine Biosynthesis/Glycine to Serine
REFERENCES: null

Genes: sdaA, sdaB, dsdA, lysC, thrH, PA4960, soxB, soxD, soxA, soxG, hprA, PA0902, ltaA, glyA2, glyA3, glyA1, ilvA1, ilvA2, PA2683, PA0400, PA1499, PA2119, PA2158, PA2188, PA4097, PA4153, fdhA, thrC, serA, PA1052, thrB, hom, PA3116, asd, serC, pvdH, PA0421, gcvT2, gcvT1, gbt